One subsystem of Th17_SpecificModel_matlab (HelikarLab/COMO), a genome-scale metabolic model of Homo sapiens: 742 reactions and 78 genes (part 5 of 5).

585. Palmitoyl-CoA:L-carnitine O-palmitoyltransferase Fatty acid metabolism EC:2.3.1.21
   L-Carnitine + Palmitoyl Coenzyme A (N-C16:0 Coenzyme A) ⇌ CoA + L-Palmitoylcarnitine  (endoplasmic_reticulum)
   Genes: (CPT1A) and (CPT2)

586. Palmitoyl-CoA:L-carnitine O-palmitoyltransferase Fatty acid metabolism EC:2.3.1.21
   Malonyl-Carnitin + CoA → L-Carnitine + H+ + Malonyl Coenzyme A  (peroxisome)
   Genes: (CPT1A) and (CPT2)

587. Production of adipoyl carnitine
   Adipoyl Coenzyme A + L-Carnitine ⇌ Adipoyl Carnitine + CoA  (peroxisome)
   Genes: CROT
   Note: alternatively peroxisomal carnitine O-octanoyltransferase may convert adipoyl coa into adipoyl carnitine and excreted out. Thioesterases and CRAT/CROT show same substrate specificty and similar Vmax and Km values, however author suggested there is no competition as they are expressed differentially in different tissues.

588. Carnitine dimethyl nonanoyl transferase, revsible, peroxisomal, EC 2.3.1.7
   L-Carnitine + 4,8 Dimethylnonanoyl Coenzyme A ⇌ CoA + 4,8-Dimethylnonanoyl Carnitine  (peroxisome)
   Genes: CROT or CRAT

589. Production of Dodecanedioyl Carnitine
   Dodecanedioyl Coenzyme A + L-Carnitine ⇌ Dodecanedioyl Carnitine + CoA  (peroxisome)
   Genes: CROT
   Note: alternatively peroxisomal carnitine O-octanoyltransferase may convert adipoyl coa into adipoyl carnitine and excreted out. Thioesterases and CRAT/CROT show same substrate specificty and similar Vmax and Km values, however author suggested there is no competition as they are expressed differentially in different tissues.

590. Palmitoyl-CoA:L-carnitine O-palmitoyltransferase Fatty acid metabolism EC:2.3.1.21
   L-Carnitine + Linoleic Coenzyme A → CoA + Linoleyl Carnitine  (peroxisome)
   Genes: (CPT1A) and (CPT2)

591. Production of sebacoyl carnitine
   L-Carnitine + Sebacoyl Coenzyme A ⇌ Sebacoyl Carnitine + CoA  (peroxisome)
   Genes: CROT
   Note: alternatively peroxisomal carnitine O-octanoyltransferase may convert adipoyl coa into adipoyl carnitine and excreted out. Thioesterases and CRAT/CROT show same substrate specificty and similar Vmax and Km values, however author suggested there is no competition as they are expressed differentially in different tissues.

592. Production of suberyl carnitine
   L-Carnitine + Suberyl Coenzyme A ⇌ Suberyl Carnitine + CoA  (peroxisome)
   Genes: CROT
   Note: alternatively peroxisomal carnitine O-octanoyltransferase may convert adipoyl coa into adipoyl carnitine and excreted out. Thioesterases and CRAT/CROT show same substrate specificty and similar Vmax and Km values, however author suggested there is no competition as they are expressed differentially in different tissues.

593. Production of succinyl carnitine
   L-Carnitine + Succinyl Coenzyme A ⇌ Succinyl Carnitine + CoA  (peroxisome)
   Genes: CROT
   Note: alternatively peroxisomal carnitine O-octanoyltransferase may convert adipoyl coa into adipoyl carnitine and excreted out. Thioesterases and CRAT/CROT show same substrate specificty and similar Vmax and Km values, however author suggested there is no competition as they are expressed differentially in different tissues.

594. Malonyl-CoA Decarboxylase peroxisomal, EC 4.1.1.9
   H+ + Malonyl Coenzyme A → Acetyl Coenzyme A + CO2  (peroxisome)
   Genes: MLYCD
   Note: TDV (9/14/2004) NJ added peroxismal and cytoplasmic reactions

595. Octanoyl-CoA:L-carnitine O-octanoyltransferase EC:2.3.1.137
   Octanoyl Carnitine + CoA → L-Carnitine + Octanoyl Coenzyme A (N-C8:0 Coenzyme A)  (mitochondrion)

596. r0639, EC 2.3.1.16
   3-Oxotetradecanoyl Coenzyme A + CoA → Acetyl Coenzyme A + Lauroyl Coenzyme A  (mitochondrion)
   Genes: ((ACAA2) and (HADHB)) or ((HADHB) and (ACAA1))

597. (5-Glutamyl)-peptide:amino-acid 5-glutamyltransferase Arachidonic acid metabolism EC:2.3.2.2
   H2O + Leukotriene C4 ⇌ L-Glutamate + Leukotriene D4  (cytoplasm)
   Genes: ((GGT5) or GGT1 or GGTLC1 or GGT2P or LOC102724197 or GGT7 or (GGT6)) or (((GGT5) or GGT1 or GGTLC1 or GGT2P or LOC102724197 or GGT7 or (GGT6)) and (GGTLC2))

598. r0653, EC 2.3.1.16
   3-Oxopalmitoyl Coenzyme A + CoA → Acetyl Coenzyme A + Myristoyl Coenzyme A  (mitochondrion)
   Genes: ((ACAA2) and (HADHB)) or ((HADHB) and (ACAA1))

599. Hexanoyl Coenzyme A:Acetyl Coenzyme A C-Acyltransferase, EC 2.3.1.16
   3-Oxo-Octanoyl Coenzyme A + CoA → Acetyl Coenzyme A + Hexanoyl Coenzyme A (N-C6:0Coenzyme A)  (mitochondrion)
   Genes: ((ACAA2) and (HADHB)) or ((HADHB) and (ACAA1))

600. EC:6.2.1.3
   ATP + CoA + Hexadecenoate (N-C16:1) → AMP + Trans-Hexadec-2-Enoyl Coenzyme A + Diphosphate  (endoplasmic_reticulum)
   Genes: ACSL4 or ACSL3 or ACSBG2 or SLC27A2 or ACSL1 or ACSL6 or ACSL5

601. Long-Chain-Fatty-Acid---Coa Ligase, EC 6.2.1.3
   ATP + CoA + 8 H+ + Stearidonic Acid C18:4, N-3 → AMP + Diphosphate + Stearoyl Coenzyme A (N-C18:0 Coenzyme A)  (endoplasmic_reticulum)
   Genes: ACSL4 or ACSL3 or ACSBG2 or SLC27A2 or ACSL1 or ACSL6 or ACSL5

602. EC:6.2.1.3
   ATP + CoA + Octadecenoate (N-C18:1) → AMP + Octadecenoyl Coenzyme A (N-C18:1 Coenzyme A) + Diphosphate  (endoplasmic_reticulum)
   Genes: ACSL4 or ACSL3 or ACSBG2 or SLC27A2 or ACSL1 or ACSL6 or ACSL5

603. EC:6.2.1.3
   ATP + CoA + Linoleate → AMP + Linoleic Coenzyme A + Diphosphate  (endoplasmic_reticulum)
   Genes: ACSL4 or ACSL3 or ACSBG2 or SLC27A2 or ACSL1 or ACSL6 or ACSL5

604. Palmitoyl-CoA:L-carnitine O-palmitoyltransferase Fatty acid metabolism EC:2.3.1.21
   L-Carnitine + Linoleic Coenzyme A → CoA + Linoleyl Carnitine  (endoplasmic_reticulum)
   Genes: (CPT1A) and (CPT2)

605. EC:6.2.1.3
   ATP + CoA + Alpha-Linolenate → AMP + Gamma-Linolenoyl Coenzyme A + Diphosphate  (endoplasmic_reticulum)
   Genes: ACSL4 or ACSL3 or ACSBG2 or SLC27A2 or ACSL1 or ACSL6 or ACSL5

606. EC:6.2.1.3
   ATP + CoA + Gamma-Linolenate → AMP + Gamma-Linolenoyl Coenzyme A + Diphosphate  (endoplasmic_reticulum)
   Genes: ACSL4 or ACSL3 or ACSBG2 or SLC27A2 or ACSL1 or ACSL6 or ACSL5

607. EC:6.2.1.3
   Arachidonate + ATP + CoA → AMP + Arachidonoyl Coenzyme A + Diphosphate  (endoplasmic_reticulum)
   Genes: ACSL4 or ACSL3 or ACSBG2 or SLC27A2 or ACSL1 or ACSL6 or ACSL5

608. Palmitoyl-CoA:L-carnitine O-palmitoyltransferase Fatty acid metabolism EC:2.3.1.21
   Arachidonoyl Coenzyme A + L-Carnitine ⇌ C20:4 Carnitine + CoA  (endoplasmic_reticulum)
   Genes: (CPT1A) and (CPT2)

609. Long-Chain-Acyl Coenzyme A Dehydrogenase, EC 2.3.1.86
   3-Oxooleoyl Coenzyme A + CoA → Acetyl Coenzyme A + Palmitoleyl Coenzyme A  (mitochondrion)
   Genes: ((ACAA2) and (HADHB)) or ((HADHB) and (ACAA1))

610. EC:6.2.1.3
   ATP + CoA + Hexadecenoate (N-C16:1) → AMP + Palmitoleyl Coenzyme A + Diphosphate  (endoplasmic_reticulum)
   Genes: ACSL4 or ACSL3 or ACSBG2 or SLC27A2 or ACSL1 or ACSL6 or ACSL5

611. Palmitoyl-CoA:L-carnitine O-palmitoyltransferase Fatty acid metabolism EC:2.3.1.21
   L-Carnitine + Palmitoleyl Coenzyme A → CoA + Palmitoleoyl-Carnitine  (endoplasmic_reticulum)
   Genes: (CPT1A) and (CPT2)

612. 3-Hydroxyacyl Coenzyme A Dehydrogenase, EC 1.1.1.35
   (3S)-3-Hydroxylinoleoyl Coenzyme A + NAD+ ⇌ 3-Oxolinoleoyl Coenzyme A + H+ + NADH  (peroxisome)
   Genes: HSD17B4 or EHHADH

613. RE1516X, EC 1.3.99.13
   FAD + Linoleic Coenzyme A ⇌ Trans,Cis,Cis-2,9,12-Octadecatrienoyl Coenzyme A + FADH2  (peroxisome)
   Genes: ACOX1 or ACOX3

614. 3-Hydroxyacyl Coenzyme A Dehydrogenase, EC 1.1.1.35
   (3S)-3-Hydroxy-Cis,Cis-Palmito-7,10-Dienoyl Coenzyme A + NAD+ ⇌ 3-Oxo-Cis,Cis-7,10-Hexadecadienoyl Coenzyme A + H+ + NADH  (peroxisome)
   Genes: HSD17B4 or EHHADH

615. 3-Hydroxyacyl Coenzyme A Dehydrogenase, EC 1.1.1.35
   3(S)-Hydroxy-5Z,8Z-Tetradecadienoyl Coenzyme A + NAD+ ⇌ 3-Oxo-Cis,Cis-5,8-Tetradecadienoyl Coenzyme A + H+ + NADH  (peroxisome)
   Genes: HSD17B4 or EHHADH

616. RE1527X
   (3S)-3-Hydroxydodec-Cis-6-Enoyl Coenzyme A + NAD+ ⇌ 3-Oxolaur-6-Cis-Enoyl Coenzyme A + H+ + NADH  (peroxisome)
   Genes: HSD17B4 or EHHADH

617. Long-Chain-Fatty-Acid- Coenzyme A Ligase, EC 6.2.1.3
   ATP + CoA + Hexadecenoate (N-C16:1) → AMP + Palmitoleyl Coenzyme A + Diphosphate  (mitochondrion)
   Genes: ACSL4 or ACSL3 or ACSL1 or ACSL5 or ACSL6

618. 3-Hydroxyacyl Coenzyme A Dehydrogenase, EC 1.1.1.35
   3(S)-Hydroxy-Dihomo-Gama-Linolenoyl Coenzyme A + NAD+ ⇌ 3-Oxo-Dihomo-Gama-Linolenoyl Coenzyme A + H+ + NADH  (peroxisome)
   Genes: HSD17B4 or EHHADH

619. 3-Hydroxyacyl Coenzyme A Dehydrogenase, EC 1.1.1.35
   3(S)-Hydroxy-6Z,9Z,12Z-Octadecatrienoyl Coenzyme A + NAD+ ⇌ 3-Oxo-6Z,9Z,12Z-Octadecatrienoyl Coenzyme A + H+ + NADH  (peroxisome)
   Genes: HSD17B4 or EHHADH

620. Dodecenoyl Coenzyme A Isomerase, EC 5.3.3.8
   Trans-2-Cis,Cis,Cis-8,11,14-Eicosatetraenoyl Coenzyme A ⇌ Trans-3-Cis-8,11,14-Eicosatetraenoyl Coenzyme A  (peroxisome)
   Genes: ECI2 or EHHADH

621. Enoyl Coenzyme A Hydratase, EC 4.2.1.17
   Trans-2-Cis-8-Tetradecadienoyl Coenzyme A + H2O ⇌ (3S)-3-Hydroxy-Cis-8-Tetradecenoyl Coenzyme A  (mitochondrion)
   Genes: ECHS1 or HADHA or EHHADH or HADHB

622. 3-Hydroxyacyl Coenzyme A Dehydrogenase, EC 1.1.1.35
   (3S)-3-Hydroxy-Cis-8-Tetradecenoyl Coenzyme A + NAD+ ⇌ 3-Oxo-Cis-8-Tetradecenoyl Coenzyme A + H+ + NADH  (mitochondrion)
   Genes: HSD17B4 or EHHADH or HADH or HSD17B10

623. 3-Hydroxyacyl Coenzyme A Dehydrogenase, EC 1.1.1.35
   3(R)-Hydroxy-Pristanoyl Coenzyme A + NAD+ ⇌ 3-Oxopristanoyl Coenzyme A + H+ + NADH  (peroxisome)
   Genes: HSD17B4 or EHHADH

624. 4, 8, 12-Trimethyltridecanoyl Coenzyme A:Propanoyl Coenzyme A C2-4, 8, 12-Trimethyltridecanoyltransferase, EC 2.3.1.154
   3-Oxopristanoyl Coenzyme A + CoA → Propanoyl Coenzyme A + 4,8,12-Trimethyl Tridecanoyl Coenzyme A  (peroxisome)
   Genes: ACAA1 or MYO5B

625. RE3104, EC 3.3.2.9
   Trans-2-Cis,Cis,Cis-8,11,14-Eicosatetraenoyl Coenzyme A + H+ + NADPH ⇌ Dihomo-Gamma-Linolenyl Coenzyme A + NADP+  (cytoplasm)

626. Palmitoyl Coenzyme A Hydrolase, EC 3.1.2.2
   Dihomo-Gamma-Linolenyl Coenzyme A + H2O → CoA + Dihomo-Gamma-Linolenate + H+  (cytoplasm)
   Genes: ACOT7 or ACOT2 or BAAT or ACOT4 or ACOT1 or ACOT6 or LOC344967

627. Fatty-acid--CoA ligase, EC 6.2.1.3
   ATP + CoA + Dihomo-Gamma-Linolenate → AMP + Dihomo-Gamma-Linolenyl Coenzyme A + Diphosphate  (cytoplasm)
   Genes: ACSL1

628. RE3165
   Dihomo-Gamma-Linolenyl Coenzyme A + H+ + Malonyl Coenzyme A → 3-Oxo-Docosa-Cis,Cis,Cis-10,13,16-Trienoyl Coenzyme A + CO2 + CoA  (cytoplasm)
   Genes: ELOVL4 or ELOVL6 or ELOVL5 or ELOVL2

629. RE3166, EC 6.2.1.3
   3-Oxo-Docosa-Cis,Cis,Cis-10,13,16-Trienoyl Coenzyme A + H+ + NADPH ⇌ 3(S)-Hydroxy-10,13,16-All-Cis-Docosatrienoyl Coenzyme A + NADP+  (cytoplasm)

630. RE3167, EC 1.3.1.70
   3(S)-Hydroxy-10,13,16-All-Cis-Docosatrienoyl Coenzyme A ⇌ Trans,Cis,Cis,Cis-2,10,13,16-Docosatetraenoyl Coenzyme A + H2O  (cytoplasm)

631. RE3168, EC 5.3.3.5
   Trans,Cis,Cis,Cis-2,10,13,16-Docosatetraenoyl Coenzyme A + H+ + NADPH ⇌ 10Z,13Z,16Z-Docosatrienoyl Coenzyme A + NADP+  (cytoplasm)

632. Palmitoyl Coenzyme A Hydrolase, EC 3.1.2.2
   10Z,13Z,16Z-Docosatrienoyl Coenzyme A + H2O → 10Z,13Z,16Z-Docosatriynoic Acid + CoA + H+  (cytoplasm)
   Genes: ACOT7 or ACOT2 or BAAT or ACOT4 or ACOT1 or ACOT6 or LOC344967

633. Long-Chain-Fatty-Acid- Coenzyme A Ligase, EC 6.2.1.3
   ATP + CoA + Alpha-Linolenate → AMP + Alpha-Linolenoyl Coenzyme A + Diphosphate  (endoplasmic_reticulum)
   Genes: SLC27A2 or ACSL4 or ACSL3 or ACSL1 or ACSL5 or ACSL6
   Note: IT - fixed proton

634. Long-Chain-Fatty-Acid- Coenzyme A Ligase, EC 6.2.1.3
   ATP + CoA + Timnodonic Acid C20:5, N-3 → AMP + Diphosphate + Eicosa-5,8,11,14,17-All-Cis-Pentaenoyl Coenzyme A  (endoplasmic_reticulum)
   Genes: SLC27A2 or ACSL4 or ACSL3 or ACSL1 or ACSL5 or ACSL6
   Note: IT - fixed proton

635. Long-Chain-Fatty-Acid- Coenzyme A Ligase, EC 6.2.1.3
   ATP + CoA + 6Z,9Z,12Z,15Z,18Z,21Z-Tetracosahexaenoic Acid → AMP + Diphosphate + Tetracosa-6,9,12,15,18,21-All-Cis-Hexaenoyl Coenzyme A  (endoplasmic_reticulum)
   Genes: SLC27A2 or ACSL4 or ACSL3 or ACSL1 or ACSL5 or ACSL6
   Note: IT - fixed proton

636. RE3154
   3-Oxo-Tetracosa-9,12,15,18-All-Cis-Tetraenoyl Coenzyme A + H+ + NADPH ⇌ 3(S)-Hydroxy-Tetracosa-12,15,18,21-All-Cis-Tetraenoyl Coenzyme A + NADP+  (cytoplasm)

637. RE3175
   3-Oxo-Tetracosa-12,15,18,21-All-Cis-Tetraenoyl Coenzyme A + H+ + NADPH ⇌ 3(S)-Hydroxy-Tetracosa-12,15,18,21-All-Cis-Tetraenoyl Coenzyme A + NADP+  (cytoplasm)

638. RE3176
   3(S)-Hydroxy-Tetracosa-12,15,18,21-All-Cis-Tetraenoyl Coenzyme A ⇌ Trans,Cis,Cis,Cis,Cis-2,12,15,18,21-Tetracosapentaenoyl Coenzyme A + H2O  (cytoplasm)

639. RE3173
   Trans,Cis,Cis,Cis,Cis-2,12,15,18,21-Tetracosapentaenoyl Coenzyme A + H+ + NADPH ⇌ 12Z,15Z,18Z,21Z-Tetracosatetraenoyl Coenzyme A + NADP+  (cytoplasm)

640. Palmitoyl Coenzyme A Hydrolase, EC 3.1.2.2
   12Z,15Z,18Z,21Z-Tetracosatetraenoyl Coenzyme A + H2O → 12Z,15Z,18Z,21Z-Tetracosatetraenoic Acid + CoA + H+  (cytoplasm)
   Genes: ACOT7 or ACOT2 or BAAT or ACOT4 or ACOT1 or ACOT6 or LOC344967

641. 3-Hydroxyacyl Coenzyme A Dehydrogenase, EC 1.1.1.35
   3(S)-Hydroxy-Tetracosa-6,9,12,15,18-All-Cis-Pentaenoyl Coenzyme A + NAD+ ⇌ 3-Oxo-All-Cis-6,9,12,15,18-Tetracosapentaenoyl Coenzyme A + H+ + NADH  (peroxisome)
   Genes: HSD17B4 or EHHADH

642. Acyl Coenzyme A Oxidase, EC 1.3.3.6
   Oxygen + Tetracosa-6,9,12,15,18-All-Cis-Pentaenoyl Coenzyme A → Trans-2-All-Cis-6,9,12,15,18-Tetracosahexaenoyl Coenzyme A + Hydrogen Peroxide  (peroxisome)
   Genes: ACOX3 or ACOX2 or ACOX1

643. Long-Chain-Fatty-Acid- Coenzyme A Ligase, EC 6.2.1.3
   ATP + CoA + 6Z,9Z,12Z,15Z,18Z-Tetracosapentaenoic Acid → AMP + Diphosphate + Tetracosa-6,9,12,15,18-All-Cis-Pentaenoyl Coenzyme A  (endoplasmic_reticulum)
   Genes: SLC27A2 or ACSL4 or ACSL3 or ACSL1 or ACSL5 or ACSL6
   Note: IT - fixed proton

644. RE3185M, EC 1.3.99.3
   2(S),6-Dimethyl-Heptanoyl Coenzyme A + FAD ⇌ 2,6-Dimethyl-Trans-2-Heptenoyl Coenzyme A + FADH2  (mitochondrion)
   Genes: ACADM or ACADL or ACADSB

645. Enoyl Coenzyme A Hydratase, EC 4.2.1.17
   2,6-Dimethyl-Trans-2-Heptenoyl Coenzyme A + H2O ⇌ 3(S)-Hydroxy-2(S),6-Dimethyl-Heptanoyl Coenzyme A  (mitochondrion)
   Genes: ECHS1 or HADHA or EHHADH or HADHB

646. 3-Hydroxyacyl Coenzyme A Dehydrogenase, EC 1.1.1.35
   3(S)-Hydroxy-2(S),6-Dimethyl-Heptanoyl Coenzyme A + NAD+ ⇌ 3-Oxo-(2S)-Methylisocapryloyl Coenzyme A + H+ + NADH  (mitochondrion)
   Genes: HADHA or HSD17B4 or EHHADH or HADH or HSD17B10 or HADHB

647. Acyl Coenzyme A Oxidase, EC 1.3.3.6
   25(S)-Trihydroxycoprostanoyl Coenzyme A + Oxygen → 3Alpha,7Alpha,12Alpha-Trihydroxy-5Beta-Cholest-24-Enoyl Coenzyme A + Hydrogen Peroxide  (mitochondrion)
   Genes: ACOX1

648. Acyl Coenzyme A Oxidase, EC 1.3.3.6
   25(S)-Trihydroxycoprostanoyl Coenzyme A + Oxygen → 3Alpha,7Alpha,12Alpha-Trihydroxy-5Beta-Cholest-24-Enoyl Coenzyme A + Hydrogen Peroxide  (peroxisome)
   Genes: ACOX3 or ACOX2 or ACOX1

649. Thioesterification of suberyl coa for release into cytosol
   H2O + Suberyl Coenzyme A → CoA + H+ + Suberic Acid  (peroxisome)
   Genes: ACOT8
   Note: human peroxisomal thioesterases are ACOT-4 and ACOT-8. ACOT 4 is specific for C4DC and C5DC, where as ACOT-8 catalyzes wide range of substrates. One proton added to the product for balancing

650. Thioesterification of sebacoylcoa for release into cytosol
   H2O + Sebacoyl Coenzyme A → CoA + H+ + Sebacicacid  (peroxisome)
   Genes: ACOT8
   Note: human peroxisomal thioesterases are ACOT-4 and ACOT-8. ACOT 4 is specific for C4DC and C5DC, where as ACOT-8 catalyzes wide range of substrates. One proton added to the product for balancing

651. Carnitine transferase, EC 2.4.99.7
   CoA + 4 H+ + 6Z,9Z,12Z,15Z-Octadecatetraenoylcarnitine → L-Carnitine + Stearidonoyl Coenzyme A  (mitochondrion)

652. Activation of suberic acid for formation of suberyl carnitine
   ATP + CoA + Suberic Acid → AMP + Diphosphate + Suberyl Coenzyme A  (cytoplasm)
   Note: dicarboxylic coa synthetase, origin and gene not known

653. Activation of Succinate
   ATP + CoA + Succinate → AMP + Diphosphate + Succinyl Coenzyme A  (cytoplasm)
   Note: dicarboxylic coa synthetase, origin and gene not known

654. Thioesterification of succinyl coa for release into cytosol, EC 3.1.2.3
   H2O + Succinyl Coenzyme A → CoA + H+ + Succinate  (peroxisome)
   Genes: ACOT4 or ACOT8
   Note: human peroxisomal thioesterases are ACOT-4 and ACOT-8. ACOT 4 is specific for C4DC and C5DC, where as ACOT-8 catalyzes wide range of substrates. One proton added to the product for balancing

655. Hydrolysis of Tetradecadienoyl Coenzyme A to Cis-5, 8-Tetradecadienoic Acid, EC 3.1.2.2
   H2O + Tetradecadienoyl Coenzyme A → CoA + H+ + Cia-5,8, Tetradecadienoic Acid  (cytoplasm)
   Note: hydrolysis of acylCoA to release the free fatty acids. One proton added to product side for mass and element balancing.

656. Carnitine transferase
   CoA + 4 H+ + 9Z,12Z,15Z,18Z,21Z-Tetracosapentaenoylcarnitine → L-Carnitine + (9Z,12Z,15Z,18Z,21Z)-Tetracosapentaenoyl Coenzyme A  (mitochondrion)

657. Carnitine transferase
   CoA + 4 H+ + 6Z,9Z,12Z,15Z,18Z-Tetracosapentaenoylcarnitine → L-Carnitine + Tetracosa-6,9,12,15,18-All-Cis-Pentaenoyl Coenzyme A  (mitochondrion)

658. Carnitine transferase, EC 3.6.1.15
   CoA + 4 H+ + 9Z,12Z,15Z,18Z-Tetracosatetraenoylcarnitine → L-Carnitine + (9Z,12Z,15Z,18Z)-Tetracosatetraenoyl Coenzyme A  (mitochondrion)

659. Carnitine transferase
   CoA + 5Z,8Z,11Z,14Z,17Z-Eicosapentaenoylcarnitine → L-Carnitine + Eicosa-5,8,11,14,17-All-Cis-Pentaenoyl Coenzyme A  (mitochondrion)

660. Hydrolysis of Fatty Acyl Coenzyme A (14:1)
   H2O + Tetradecenoyl Coenzyme A (N-C14:1) → CoA + H+ + 9E-Tetradecenoic Acid (N-C14:1)  (cytoplasm)
   Genes: ACOT1
   Note: Acyl-CoA thioesterases are a group of enzymes that catalyze the hydrolysis of acyl-CoAs to the free fatty acid and coenzyme A (CoASH), providing the potential to regulate intracellular levels of acyl-CoAs, free fatty acids and CoASH. Active towards fatty acyl-CoA with chain-lengths of C12-C16. (Q86TX2 - ACOT1_HUMAN)

661. Carnitine transferase
   CoA + Tetradecenoylcarnitine(5) → L-Carnitine + Myristoyl Coenzyme A  (mitochondrion)

662. Acetyl-CoA carboxylase, EC 6.4.1.2
   Acetyl Coenzyme A + ATP + Bicarbonate → ADP + H+ + Malonyl Coenzyme A + Orthophosphate  (cytoplasm)
   Genes: ACACA or ((ACACA) and (ACACB))

663. Malonyl-CoA Decarboxylase cytoplasmic, EC 4.1.1.9
   H+ + Malonyl Coenzyme A → Acetyl Coenzyme A + CO2  (cytoplasm)
   Genes: MLYCD

664. RE3103, EC 1.13.11.31
   H+ + Gamma-Linolenoyl Coenzyme A + Malonyl Coenzyme A → 3-Oxo-Dihomo-Gama-Linolenoyl Coenzyme A + CO2 + CoA  (cytoplasm)
   Genes: ELOVL4 or ELOVL6 or ELOVL5 or ELOVL2

665. RE3110, EC 3.3.2.9
   H+ + Malonyl Coenzyme A + Stearidonoyl Coenzyme A → 3-Keto-Eicosa-8,11,14,17-All-Cis-Tetraenoyl Coenzyme A + CO2 + CoA  (cytoplasm)
   Genes: ELOVL4 or ELOVL6 or ELOVL5 or ELOVL2

666. RE3112, EC 1.13.11.34
   3-Keto-Eicosa-8,11,14,17-All-Cis-Tetraenoyl Coenzyme A + H+ + NADPH ⇌ 3(S)-Hydroxy-All-Cis-8,11,14,17-Eicosatetraenoyl Coenzyme A + NADP+  (cytoplasm)

667. RE3113, EC 1.2.1.36
   3(S)-Hydroxy-All-Cis-8,11,14,17-Eicosatetraenoyl Coenzyme A ⇌ Eicosa-2E,8Z,11Z,14Z,17Z-Pentaenoyl Coenzyme A + H2O  (cytoplasm)

668. RE3106, EC 3.3.2.9
   Eicosa-2E,8Z,11Z,14Z,17Z-Pentaenoyl Coenzyme A + H+ + NADPH ⇌ (8Z,11Z,14Z,17Z)-Eicosatetraenoyl Coenzyme A + NADP+  (cytoplasm)

669. Palmitoyl Coenzyme A Hydrolase, EC 3.1.2.2
   (8Z,11Z,14Z,17Z)-Eicosatetraenoyl Coenzyme A + H2O → CoA + Omega-3-Arachidonic Acid + H+  (cytoplasm)
   Genes: ACOT7 or ACOT2 or BAAT or ACOT4 or ACOT1 or ACOT6 or LOC344967

670. Fatty-acid--CoA ligase, EC 6.2.1.3
   ATP + CoA + Omega-3-Arachidonic Acid → AMP + (8Z,11Z,14Z,17Z)-Eicosatetraenoyl Coenzyme A + Diphosphate  (cytoplasm)
   Genes: ACSL1
   Note: rev version  so additional rxn doesn't need to be added to "unload" AA alternate to arachidonic acid (n-3 rather than n-6) NJ

671. RE3170
   (8Z,11Z,14Z,17Z)-Eicosatetraenoyl Coenzyme A + H+ + Malonyl Coenzyme A → 3-Oxo-Docosa-10,13,16,19-All-Cis-Tetraenoyl Coenzyme A + CO2 + CoA  (cytoplasm)
   Genes: ELOVL4 or ELOVL6 or ELOVL5 or ELOVL2

672. RE3171, EC 1.3.3.6
   3-Oxo-Docosa-10,13,16,19-All-Cis-Tetraenoyl Coenzyme A + H+ + NADPH ⇌ 3(S)-Hydroxy-Docosa-10,13,16,19-All-Cis-Tetraenoyl Coenzyme A + NADP+  (cytoplasm)

673. RE3172, EC 6.2.1.3
   3(S)-Hydroxy-Docosa-10,13,16,19-All-Cis-Tetraenoyl Coenzyme A ⇌ Trans,Cis,Cis,Cis,Cis-2,10,13,16,19-Docosapentaenoyl Coenzyme A + H2O  (cytoplasm)

674. RE3169, EC 4.2.1.17
   Trans,Cis,Cis,Cis,Cis-2,10,13,16,19-Docosapentaenoyl Coenzyme A + H+ + NADPH ⇌ 10Z,13Z,16Z,19Z-Docosatetraenoyl Coenzyme A + NADP+  (cytoplasm)

675. Palmitoyl Coenzyme A Hydrolase, EC 3.1.2.2
   10Z,13Z,16Z,19Z-Docosatetraenoyl Coenzyme A + H2O → 10Z,13Z,16Z,19Z-Docosatetraenoic Acid + CoA + H+  (cytoplasm)
   Genes: ACOT7 or ACOT2 or BAAT or ACOT4 or ACOT1 or ACOT6 or LOC344967

676. RE3174
   10Z,13Z,16Z,19Z-Docosatetraenoyl Coenzyme A + H+ + Malonyl Coenzyme A → 3-Oxo-Tetracosa-12,15,18,21-All-Cis-Tetraenoyl Coenzyme A + CO2 + CoA  (cytoplasm)
   Genes: ELOVL4 or ELOVL6 or ELOVL5 or ELOVL2

677. RE3120
   H+ + Malonyl Coenzyme A + Eicosa-5,8,11,14,17-All-Cis-Pentaenoyl Coenzyme A → 3-Oxo-Docosa-7,10,13,16,19-All-Cis-Pentaenoyl Coenzyme A + CO2 + CoA  (cytoplasm)
   Genes: ELOVL4 or ELOVL6 or ELOVL5 or ELOVL2

678. RE3121, EC 6.2.1.3
   3-Oxo-Docosa-7,10,13,16,19-All-Cis-Pentaenoyl Coenzyme A + H+ + NADPH ⇌ 3(S)-Hydroxy-Docosa-7,10,13,16,19-All-Cis-Pentaenoyl Coenzyme A + NADP+  (cytoplasm)

679. RE3122, EC 6.2.1.24
   3(S)-Hydroxy-Docosa-7,10,13,16,19-All-Cis-Pentaenoyl Coenzyme A ⇌ 2-Trans-7,10,13,16,19-All-Cis-Docosahexaenoyl Coenzyme A + H2O  (cytoplasm)

680. RE3119
   2-Trans-7,10,13,16,19-All-Cis-Docosahexaenoyl Coenzyme A + H+ + NADPH ⇌ Docosa-7,10,13,16,19-All-Cis-Pentaenoyl Coenzyme A + NADP+  (cytoplasm)

681. Palmitoyl Coenzyme A Hydrolase, EC 3.1.2.2
   Docosa-7,10,13,16,19-All-Cis-Pentaenoyl Coenzyme A + H2O → Docosapentaenoic Acid + CoA + H+  (cytoplasm)
   Genes: ACOT7 or ACOT2 or BAAT or ACOT4 or ACOT1 or ACOT6 or LOC344967

682. Fatty-acid--CoA ligase, EC 6.2.1.3
   ATP + Docosapentaenoic Acid + CoA → AMP + Docosa-7,10,13,16,19-All-Cis-Pentaenoyl Coenzyme A + Diphosphate  (cytoplasm)
   Genes: ACSL1

683. RE3151, EC 1.1.1.145
   Arachidonoyl Coenzyme A + H+ + Malonyl Coenzyme A → 3-Oxo-Docosa-7,10,13,16-All-Cis-Tetraenoyl Coenzyme A + CO2 + CoA  (cytoplasm)
   Genes: ELOVL4 or ELOVL6 or ELOVL5 or ELOVL2

684. RE3152, EC 1.1.1.145
   3-Oxo-Docosa-7,10,13,16-All-Cis-Tetraenoyl Coenzyme A + H+ + NADPH ⇌ 3(S)-Hydroxy-Docosa-7,10,13,16-All-Cis-Tetraenoyl Coenzyme A + NADP+  (cytoplasm)

685. RE3153
   3(S)-Hydroxy-Docosa-7,10,13,16-All-Cis-Tetraenoyl Coenzyme A ⇌ 2E,7Z,10Z,13Z,16Z-Docosapentaenoyl Coenzyme A + H2O  (cytoplasm)

686. RE3161
   H+ + Linoleic Coenzyme A + Malonyl Coenzyme A → 3-Oxoeicosa-Cis,Cis-11,14-Dienoyl Coenzyme A + CO2 + CoA  (cytoplasm)
   Genes: ELOVL4 or ELOVL6 or ELOVL5 or ELOVL2

687. RE3162
   3-Oxoeicosa-Cis,Cis-11,14-Dienoyl Coenzyme A + H+ + NADPH ⇌ (3S)-Hydroxy-Eicosa-Cis,Cis-11,14-Dienoyl Coenzyme A + NADP+  (cytoplasm)

688. RE3163
   (3S)-Hydroxy-Eicosa-Cis,Cis-11,14-Dienoyl Coenzyme A ⇌ Trans,Cis,Cis-2,11,14-Eicosatrienoyl Coenzyme A + H2O  (cytoplasm)

689. Hydrolysis of Trans, Cis, Cis-2, 11, 14-Eicosatrienoyl Coenzyme A to Trans, Cis, Cis-2, 11, 14-Eicosatrienoic Acid, EC 3.1.2.2
   Trans,Cis,Cis-2,11,14-Eicosatrienoyl Coenzyme A + H2O → CoA + Trans,Cis,Cis-2,11,14-Eicosatrienoic Acid + H+  (cytoplasm)
   Genes: ACOT1 or ACOT7 or ACOT11 or ACOT13
   Note: Acyl-CoA thioesterases are a group of enzymes that catalyze the hydrolysis of acyl-CoAs to the free fatty acid and coenzyme A (CoASH), providing the potential to regulate intracellular levels of acyl-CoAs, free fatty acids and CoASH. These enzymes are localized in almost all cellular compartments such as endoplasmic reticulum, cytosol, mitochondrial and peroxisomes. Acyl-CoA thioesterases are highly regulated by peroxisome proliferator-activated receptors (PPARs), and other nutritional factors, which has led to the conclusion that they are involved in lipid metabolism. Cellular locations of th

690. RE3164
   Trans,Cis,Cis-2,11,14-Eicosatrienoyl Coenzyme A + H+ + NADPH ⇌ (11Z,14Z)-Icosadienoyl Coenzyme A + NADP+  (cytoplasm)

691. Acylcoa Hydrolase, Cis, Cis-11, 14-Eicosadienoyl Coenzyme A, EC 3.1.2.2
   (11Z,14Z)-Icosadienoyl Coenzyme A + H2O → CoA + Cis,Cis-11,14-Eicosadienoic Acid + H+  (cytoplasm)
   Note: hydrolysis of acylCoA to release the free fatty acids. One proton added to product side for mass and element balancing.

692. Palmitoyl Coenzyme A Hydrolase, EC 3.1.2.2
   (11Z,14Z)-Icosadienoyl Coenzyme A + H2O → 11Z,14Z-Eicosadienoic Acid + CoA + H+  (cytoplasm)
   Genes: ACOT7 or ACOT2 or BAAT or ACOT4 or ACOT1 or ACOT6 or LOC344967

693. Electron transfer flavoprotein
   Electron Transfer Flavoprotein Oxidized + FADH2 → Electron Transfer Flavoprotein Reduced + FAD  (mitochondrion)
   Genes: (ETFB) and (ETFA)
   Note: TV (5/4/05) Voet p.571

694. Electron transfer flavoprotein-ubiquinone oxidoreductase, EC 1.5.5.1
   Electron Transfer Flavoprotein Reduced + Ubiquinone-10 → Electron Transfer Flavoprotein Oxidized + Ubiquinol-10  (mitochondrion)
   Genes: ETFDH
   Note: TV Ruzicka F, JBC, 1977

695. Fatty-acid--CoA ligase, EC 6.2.1.3
   ATP + CoA + Pentadecanoic Acid → AMP + Diphosphate + Pentadecanoyl Coenzyme A  (cytoplasm)
   Genes: ACSL4 or ACSL1 or ACSL3

696. Palmitoyl Coenzyme A Hydrolase, EC 3.1.2.2
   H2O + Pentadecanoyl Coenzyme A → CoA + H+ + Pentadecanoic Acid  (cytoplasm)
   Genes: ACOT7 or ACOT2 or BAAT or ACOT4 or ACOT1 or ACOT6 or LOC344967

697. FACOAL160i, EC 6.2.1.3
   ATP + CoA + Hexadecanoate (N-C16:0) → AMP + Palmitoyl Coenzyme A (N-C16:0 Coenzyme A) + Diphosphate  (cytoplasm)
   Genes: ACSL3 or ACSL5 or ACSL1 or ACSL4 or ACSBG2
   Note: TV catalyzed by acyl-CoA synthetases

698. HDCAc, EC 3.1.2.2
   H2O + Palmitoyl Coenzyme A (N-C16:0 Coenzyme A) → CoA + H+ + Hexadecanoate (N-C16:0)  (cytoplasm)
   Note: hydrolysis of acylCoA to release the free fatty acids. One proton added to product side for mass and element balancing.

699. Fatty acid  CoA ligase  hexadecenoate, EC 3.1.2.14
   ATP + CoA + Hexadecenoate (N-C16:1) → AMP + Palmitoleyl Coenzyme A + Diphosphate  (cytoplasm)
   Genes: ACSL1 or ACSBG2

700. HMR_0230, EC 3.1.2.2
   H2O + Palmitoleyl Coenzyme A → CoA + H+ + Hexadecenoate (N-C16:1)  (cytoplasm)
   Genes: ACOT7 or ACOT2 or BAAT or ACOT4 or ACOT1 or ACOT6 or LOC344967

701. EC:6.2.1.3
   ATP + CoA + Hexadecenoate (N-C16:1) → AMP + Trans-Hexadec-2-Enoyl Coenzyme A + Diphosphate  (cytoplasm)
   Genes: ACSL4 or ACSL3 or ACSBG2 or SLC27A2 or ACSL1 or ACSL6 or ACSL5

702. Fatty-acid--CoA ligase, EC 6.2.1.3
   ATP + CoA + Margaric Acid → AMP + Heptadecanoyl Coenzyme A + Diphosphate  (cytoplasm)
   Genes: ACSL4 or ACSL1 or ACSL3

703. Palmitoyl Coenzyme A Hydrolase, EC 3.1.2.2
   H2O + Heptadecanoyl Coenzyme A → CoA + H+ + Margaric Acid  (cytoplasm)
   Genes: ACOT7 or ACOT2 or BAAT or ACOT4 or ACOT1 or ACOT6 or LOC344967

704. Linoleic acid:CoA ligase (AMP-forming), EC 6.2.1.3
   ATP + CoA + Linoleate → AMP + Linoleic Coenzyme A + Diphosphate  (cytoplasm)
   Genes: ACSL1 or ACSL4 or ACSBG2 or ACSL3

705. HMR_0398, EC 3.1.2.2
   H2O + Linoleic Coenzyme A → CoA + H+ + Linoleate  (cytoplasm)
   Genes: ACOT7 or ACOT2 or BAAT or ACOT4 or ACOT1 or ACOT6 or LOC344967

706. Fatty-acid--CoA ligase, EC 6.2.1.3
   ATP + CoA + Linoelaidic Acid (All Trans C18:2) → AMP + (6Z,9Z)-Octadecadienoyl Coenzyme A + Diphosphate  (cytoplasm)
   Genes: ACSL1

707. Palmitoyl Coenzyme A Hydrolase, EC 3.1.2.2
   H2O + (6Z,9Z)-Octadecadienoyl Coenzyme A → CoA + H+ + Linoelaidic Acid (All Trans C18:2)  (cytoplasm)
   Genes: ACOT7 or ACOT2 or BAAT or ACOT4 or ACOT1 or ACOT6 or LOC344967

708. Gamma-Linolenic acid:CoA ligase (AMP-forming), EC 6.2.1.3
   ATP + CoA + Gamma-Linolenate → AMP + Gamma-Linolenoyl Coenzyme A + Diphosphate  (cytoplasm)
   Genes: ACSL1 or ACSL4 or ACSL3 or ACSBG2 or ACSL6 or ACSL5

709. HMR_0402, EC 3.1.2.2
   H2O + Gamma-Linolenoyl Coenzyme A → CoA + H+ + Gamma-Linolenate  (cytoplasm)
   Genes: ACOT7 or ACOT2 or BAAT or ACOT4 or ACOT1 or ACOT6 or LOC344967

710. Fatty-acid--CoA ligase, EC 6.2.1.3
   ATP + CoA + Stearidonic Acid C18:4, N-3 → AMP + Diphosphate + Stearidonoyl Coenzyme A  (cytoplasm)
   Genes: ACSL1

711. Palmitoyl Coenzyme A Hydrolase, EC 3.1.2.2
   H2O + Stearidonoyl Coenzyme A → CoA + H+ + Stearidonic Acid C18:4, N-3  (cytoplasm)
   Genes: ACOT7 or ACOT2 or BAAT or ACOT4 or ACOT1 or ACOT6 or LOC344967

712. Long-Chain-Fatty-Acid---Coa Ligase, EC 6.2.1.3
   ATP + CoA + 8 H+ + Stearidonic Acid C18:4, N-3 → AMP + Diphosphate + Stearoyl Coenzyme A (N-C18:0 Coenzyme A)  (cytoplasm)
   Genes: ACSL4 or ACSL3 or ACSBG2 or SLC27A2 or ACSL1 or ACSL6 or ACSL5

713. Fatty-acid--CoA ligase, EC 6.2.1.3
   Arachidonate + ATP + CoA → AMP + Arachidonoyl Coenzyme A + Diphosphate  (cytoplasm)
   Genes: ACSL3 or ACSL1 or ACSL4 or ACSBG2
   Note: rev version  so additional rxn doesn't need to be added to "unload" AA NJ. Merged GPR from FACOAL204 and FACOAL204i - (May 2011) IT

714. Palmitoyl Coenzyme A Hydrolase, EC 3.1.2.2
   Arachidonoyl Coenzyme A + H2O → Arachidonate + CoA + H+  (cytoplasm)
   Genes: ACOT7 or ACOT2 or BAAT or ACOT4 or ACOT1 or ACOT6 or LOC344967

715. Fatty-acid--CoA ligase, EC 6.2.1.3
   ATP + CoA + Timnodonic Acid C20:5, N-3 → AMP + Diphosphate + Eicosa-5,8,11,14,17-All-Cis-Pentaenoyl Coenzyme A  (cytoplasm)
   Genes: ACSL1

716. Palmitoyl Coenzyme A Hydrolase, EC 3.1.2.2
   H2O + Eicosa-5,8,11,14,17-All-Cis-Pentaenoyl Coenzyme A → CoA + H+ + Timnodonic Acid C20:5, N-3  (cytoplasm)
   Genes: ACOT7 or ACOT2 or BAAT or ACOT4 or ACOT1 or ACOT6 or LOC344967

717. Fatty-acid--CoA ligase, EC 6.2.1.3
   Adrenic Acid + ATP + CoA → Adrenoyl Coenzyme A + AMP + Diphosphate  (cytoplasm)
   Genes: ACSL1

718. Palmitoyl Coenzyme A Hydrolase, EC 3.1.2.2
   Adrenoyl Coenzyme A + H2O → Adrenic Acid + CoA + H+  (cytoplasm)
   Genes: ACOT7 or ACOT2 or BAAT or ACOT4 or ACOT1 or ACOT6 or LOC344967

719. Fatty-acid--CoA ligase, EC 6.2.1.3
   ATP + CoA + (4Z,7Z,10Z,13Z,16Z)-Docosa-4,7,10,13,16-Pentaenoic Acid → AMP + (4Z,7Z,10Z,13Z,16Z)-Docosapentaenoyl Coenzyme A + Diphosphate  (cytoplasm)
   Genes: ACSL1

720. Palmitoyl Coenzyme A Hydrolase, EC 3.1.2.2
   (4Z,7Z,10Z,13Z,16Z)-Docosapentaenoyl Coenzyme A + H2O → CoA + (4Z,7Z,10Z,13Z,16Z)-Docosa-4,7,10,13,16-Pentaenoic Acid + H+  (cytoplasm)
   Genes: ACOT7 or ACOT2 or BAAT or ACOT4 or ACOT1 or ACOT6 or LOC344967

721. Fatty-acid--CoA ligase, EC 6.2.1.3
   ATP + CoA + Cervonic Acid, C22:6 N-3 → AMP + Cervonyl Coenzyme A + Diphosphate  (cytoplasm)
   Genes: ACSL1

722. Palmitoyl Coenzyme A Hydrolase, EC 3.1.2.2
   Cervonyl Coenzyme A + H2O → CoA + Cervonic Acid, C22:6 N-3 + H+  (cytoplasm)
   Genes: ACOT7 or ACOT2 or BAAT or ACOT4 or ACOT1 or ACOT6 or LOC344967

723. Fatty-acid--CoA ligase, EC 6.2.1.3
   ATP + CoA + 9Z,12Z,15Z,18Z-Tetracosatetraenoic Acid → AMP + Diphosphate + (9Z,12Z,15Z,18Z)-Tetracosatetraenoyl Coenzyme A  (cytoplasm)
   Genes: ACSL1

724. Palmitoyl Coenzyme A Hydrolase, EC 3.1.2.2
   H2O + (9Z,12Z,15Z,18Z)-Tetracosatetraenoyl Coenzyme A → CoA + H+ + 9Z,12Z,15Z,18Z-Tetracosatetraenoic Acid  (cytoplasm)
   Genes: ACOT7 or ACOT2 or BAAT or ACOT4 or ACOT1 or ACOT6 or LOC344967

725. Fatty-acid--CoA ligase, EC 6.2.1.3
   ATP + CoA + 6Z,9Z,12Z,15Z,18Z-Tetracosapentaenoic Acid → AMP + Diphosphate + Tetracosa-6,9,12,15,18-All-Cis-Pentaenoyl Coenzyme A  (cytoplasm)
   Genes: ACSL1

726. Palmitoyl Coenzyme A Hydrolase, EC 3.1.2.2
   H2O + Tetracosa-6,9,12,15,18-All-Cis-Pentaenoyl Coenzyme A → CoA + H+ + 6Z,9Z,12Z,15Z,18Z-Tetracosapentaenoic Acid  (cytoplasm)
   Genes: ACOT7 or ACOT2 or BAAT or ACOT4 or ACOT1 or ACOT6 or LOC344967

727. Fatty-acid--CoA ligase, EC 6.2.1.3
   ATP + CoA + 9Z,12Z,15Z,18Z,21Z-Tetracosapentaenoic Acid → AMP + Diphosphate + (9Z,12Z,15Z,18Z,21Z)-Tetracosapentaenoyl Coenzyme A  (cytoplasm)
   Genes: ACSL1

728. Palmitoyl Coenzyme A Hydrolase, EC 3.1.2.2
   H2O + (9Z,12Z,15Z,18Z,21Z)-Tetracosapentaenoyl Coenzyme A → CoA + H+ + 9Z,12Z,15Z,18Z,21Z-Tetracosapentaenoic Acid  (cytoplasm)
   Genes: ACOT7 or ACOT2 or BAAT or ACOT4 or ACOT1 or ACOT6 or LOC344967

729. Fatty-acid--CoA ligase, EC 6.2.1.3
   ATP + CoA + 6Z,9Z,12Z,15Z,18Z,21Z-Tetracosahexaenoic Acid → AMP + Diphosphate + Tetracosa-6,9,12,15,18,21-All-Cis-Hexaenoyl Coenzyme A  (cytoplasm)
   Genes: ACSL1

730. Palmitoyl Coenzyme A Hydrolase, EC 3.1.2.2
   H2O + Tetracosa-6,9,12,15,18,21-All-Cis-Hexaenoyl Coenzyme A → CoA + H+ + 6Z,9Z,12Z,15Z,18Z,21Z-Tetracosahexaenoic Acid  (cytoplasm)
   Genes: ACOT7 or ACOT2 or BAAT or ACOT4 or ACOT1 or ACOT6 or LOC344967

731. Fatty-acid--CoA ligase (n-C26:0), EC 6.2.1.3
   ATP + CoA + Cerotic Acid → AMP + Hexacosanoyl Coenzyme A + Diphosphate  (cytoplasm)
   Genes: ACSL1
   Note: cytoplasmic version -NJ

732. HMR_0342, EC 3.1.2.2
   H2O + Hexacosanoyl Coenzyme A → CoA + H+ + Cerotic Acid  (cytoplasm)
   Genes: ACOT7 or ACOT2 or BAAT or ACOT4 or ACOT1 or ACOT6 or LOC344967

733. FAOXC16BRx
   ATP + CoA + Phytanate → AMP + Phytanoyl Coenzyme A + Diphosphate  (peroxisome)
   Genes: SLC27A2

734. Peroxisomal acyl-CoA thioesterase
   H2O + Phytanoyl Coenzyme A → CoA + H+ + Phytanate  (peroxisome)
   Genes: ACOT2

735. HMR_0189, EC 3.1.2.2
   Lauroyl Coenzyme A + H2O → CoA + Dodecanoic Acid + H+  (cytoplasm)
   Genes: ACOT7 or ACOT2 or BAAT or ACOT4 or ACOT1 or ACOT6 or LOC344967

Boundary reactions, cytoplasm, closed by default: Decenoyl Coenzyme A; Octenoyl Coenzyme A; Trans-Dodec-2-Enoyl Coenzyme A; Decadienoyl Coenzyme A; Octadecenoyl Coenzyme A; Tetradecadienoyl Coenzyme A; Tetradecenoyl Coenzyme A.

Subsystem: Fatty acid oxidation